Exchange and demand reactions in uncultured Roseburia sp.
Subsystem of 512314.0 (lanl/friendlyNets), a genome-scale metabolic model of uncultured Roseburia sp.. It holds 97 reactions.

Boundary reactions, extracellular space, both ways: Pb; L-alanylglycine; ala-L-Thr-L; ala-L-glu-L; Salicin; L-Proline; Na+; Cd2+; Cbl; GLUM; D-Fructose; Cu2+; L-Leucine; D-Mannitol; H+; chromate; Cys-Gly; (R)-3-Hydroxybutanoate; NH3; Ni2+; Maltose; K+; Gly-Met; Phosphate; Zn2+; ala-L-asp-L; Sucrose; L-Isoleucine; Dulcose; Gly-Phe; Spermidine; PAN; N-Acetyl-D-glucosamine; Gly-Cys; Ursin; Putrescine; Gly-Gln; Riboflavin; Citrate; fe3; Sorbitol; Molybdate; D-Mannose; Fe2+; Thyminose; Acetoacetate; Butyrate; BET; Formate; Gly-Tyr; Co2+; 2-Demethylmenaquinol 8; 2-Demethylmenaquinone 8; Hg2+; Ala-Leu; gly-asp-L; D-Glucose; Fe(III)dicitrate; TRHL; D-Ribose; gly-pro-L; Mg; Sulfate; Gly-Leu; BIOT; Vitamin B12; gly-glu-L; L-Valine; Ala-Gln; met-L-ala-L; gly-asn-L; Menaquinol 8; Menaquinone 8; Ala-His; Ciliatine; Calomide; Oxalate; H2O; O2; CO2; Enterobactin; Fe-enterochlin.

Boundary reactions, cytosol, leaves the system: Biomass; glycogen(n-1); S-Adenosyl-4-methylthio-2-oxobutanoate.

Boundary reactions, extracellular space, enters the system: NADP; Thiamin; Mn2+; Deoxyadenosine; Folate; L-Tryptophan; Adenosine; Ca2+; Heme; Cl-; 1,2-Diacyl-sn-glycerol dioctadecanoyl.

Boundary reactions, extracellular space, leaves the system: 7-8-Diaminononanoate.